One subsystem of GCA_000828055.2 (dienerlab/2026_strain_course), a genome-scale metabolic model of an organism or community that the file does not name: 11 reactions and 8 genes.

1. hydrogen-carbonate:L-glutamine amido-ligase (ADP-forming, carbamate-phosphorylating), EC 6.3.5.5
   H2O + 2 ATP + L-Glutamine + H2CO3 → Phosphate + 2 H+ + 2 ADP + L-Glutamate + Carbamoylphosphate  (cytosol)
   Genes: CP010523_2_4339 and CP010523_2_4340
   KEGG R00575; MetaNetX MNXR96485

2. Carbamoyl-phosphate:L-aspartate carbamoyltransferase, EC 2.1.3.2
   Carbamoylphosphate + L-Aspartate ⇌ Phosphate + H+ + N-Carbamoyl-L-aspartate  (cytosol)
   Genes: CP010523_2_4588 or CP010523_2_4589
   KEGG R01397; MetaNetX MNXR96080

3. (S)-Dihydroorotate amidohydrolase, EC 3.5.2.3
   H2O + S-Dihydroorotate ⇌ H+ + N-Carbamoyl-L-aspartate  (cytosol)
   Genes: CP010523_2_3302
   KEGG R01993; MetaNetX MNXR97428

4. rxn07456, EC 6.3.5.5
   NH3 + 2 ATP + H2CO3 → Phosphate + 2 H+ + 2 ADP + Carbamoylphosphate  (cytosol)
   Genes: CP010523_2_4339 and CP010523_2_4340
   KEGG R07641; MetaNetX MNXR96486

5. (S)-dihydroorotate:quinone oxidoreductase, EC 1.3.5.2
   S-Dihydroorotate + Ubiquinone-8 → Orotate + Ubiquinol-8  (cytosol)
   Genes: CP010523_2_3407

6. Orotidine-5'-phosphate:diphosphate phospho-alpha-D-ribosyl-transferase, EC 2.4.2.10
   PRPP + Orotate → PPi + H+ + Orotidylic acid  (cytosol)
   Genes: CP010523_2_121
   KEGG R01870; MetaNetX MNXR102231

7. orotidine-5'-phosphate carboxy-lyase (UMP-forming), EC 4.1.1.23
   H+ + Orotidylic acid → CO2 + UMP  (cytosol)
   Genes: CP010523_2_2999
   KEGG R00965; MetaNetX MNXR102190

8. 5-fluorouridine monophosphate:diphosphate phospho-alpha-D-ribosyl-transferase, EC 2.4.2.10
   PRPP + 5-FU → PPi + 5-Fluorouridine monophosphate  (cytosol)
   Genes: CP010523_2_121
   KEGG R08231; MetaNetX MNXR95071

9. dihydroorotate dehydrogenase, EC 1.3.5.2
   S-Dihydroorotate + Menaquinone 7 → Orotate + mql7  (cytosol)
   Genes: CP010523_2_3407

10. dihydroorotate dehydrogenase, EC 1.3.5.2
   S-Dihydroorotate + methylmenaquinone 7 → Orotate + methymenaquinol 7  (cytosol)
   Genes: CP010523_2_3407

11. (S)-dihydroorotate:quinone oxidoreductase, EC 1.3.5.2
   S-Dihydroorotate + Chinone → Orotate + Quinol  (cytosol)
   Genes: CP010523_2_3407

Subsystem: UMP biosynthesis I